AGORA 1.03 Erysipelotrichaceae bacterium 5_2_54FAA: Exchange/demand reaction
Organism: Erysipelotrichaceae bacterium 5_2_54FAA
108 reactions and 111 genes.

reaction | equation | compartment | EC | gene rule | PMID
Demand for ATP, Cytosolic | ATP + Water -> ADP + proton + hydrogenphosphate | cytosol | - | - | -
DNA replication | -> DNA replication | cytosol | - | (552396.3.peg.1002 and 552396.3.peg.1003) or 552396.3.peg.1044 or 552396.3.peg.1164 or (552396.3.peg.1532 and 552396.3.peg.1533) or 552396.3.peg.2321 or 552396.3.peg.2556 or 552396.3.peg.258 or 552396.3.peg.312 or (552396.3.peg.327 and 552396.3.peg.328) or (552396.3.peg.334 and 552396.3.peg.335) or 552396.3.peg.442 or 552396.3.peg.476 or 552396.3.peg.535 or (552396.3.peg.558 and 552396.3.peg.563) or (552396.3.peg.760 and 552396.3.peg.765) or 552396.3.peg.770 or 552396.3.peg.806 or 552396.3.peg.954 or (552396.3.peg.989 and 552396.3.peg.990) | -
Protein biosynthesis | -> Protein biosynthesis | cytosol | - | 552396.3.peg.1028 and 552396.3.peg.1041 and 552396.3.peg.1121 and 552396.3.peg.1122 and 552396.3.peg.1147 and 552396.3.peg.1155 and 552396.3.peg.1528 and 552396.3.peg.1529 and 552396.3.peg.1530 and 552396.3.peg.1542 and 552396.3.peg.1626 and 552396.3.peg.1661 and 552396.3.peg.1662 and 552396.3.peg.1734 and 552396.3.peg.188 and 552396.3.peg.1883 and 552396.3.peg.196 and 552396.3.peg.2309 and 552396.3.peg.2543 and 552396.3.peg.2789 and 552396.3.peg.2790 and 552396.3.peg.2800 and 552396.3.peg.2801 and 552396.3.peg.2802 and 552396.3.peg.2803 and 552396.3.peg.2804 and 552396.3.peg.2805 and 552396.3.peg.2806 and 552396.3.peg.2807 and 552396.3.peg.2808 and 552396.3.peg.2809 and 552396.3.peg.2810 and 552396.3.peg.2811 and 552396.3.peg.2812 and 552396.3.peg.2813 and 552396.3.peg.2814 and 552396.3.peg.2815 and 552396.3.peg.2816 and 552396.3.peg.2817 and 552396.3.peg.2818 and 552396.3.peg.2819 and 552396.3.peg.2824 and 552396.3.peg.2825 and 552396.3.peg.2826 and 552396.3.peg.2828 and 552396.3.peg.2844 and 552396.3.peg.2845 and 552396.3.peg.326 and 552396.3.peg.336 and 552396.3.peg.4 and 552396.3.peg.40 and 552396.3.peg.46 and 552396.3.peg.5 and 552396.3.peg.52 and 552396.3.peg.557 and 552396.3.peg.559 and 552396.3.peg.562 and 552396.3.peg.6 and 552396.3.peg.696 and 552396.3.peg.700 and 552396.3.peg.731 and 552396.3.peg.771 and 552396.3.peg.773 and 552396.3.peg.792 and 552396.3.peg.796 and 552396.3.peg.809 and 552396.3.peg.818 and 552396.3.peg.822 and 552396.3.peg.831 and 552396.3.peg.841 and 552396.3.peg.880 and 552396.3.peg.883 and 552396.3.peg.884 and 552396.3.peg.946 and 552396.3.peg.979 | -
RNA transcription | -> RNA transcription | cytosol | - | 552396.3.peg.1 and 552396.3.peg.1026 and 552396.3.peg.1816 and 552396.3.peg.2 and 552396.3.peg.2483 and 552396.3.peg.2532 and 552396.3.peg.2827 and 552396.3.peg.337 and 552396.3.peg.795 and 552396.3.peg.953 | -
Boundary reactions, cytosol, leaves the system: Hydroquinone.
Boundary reactions, cytosol, both ways: 4,5-dihydroxy-2,3-pentanedione; Produced biomass.
Boundary reactions, extracellular space, both ways: meso-2,6-Diaminoheptanedioate; chenodeoxycholate; acetate; N-acetyl-D-glucosamine; L-alanine; L-alanyl-L-aspartate; L-alanyl-L-glutamine; L-alanyl-L-glutamate; L-alanylglycine; L-alanyl-L-histidine; L-alanyl-L-leucine; L-alanyl-L-threonine; L-arabinose; Arbutin; L-asparagine; L-aspartate(1-); Biotin; butyrate; calcium(2+); Cadmium; cellobiose; L-cysteinylglycine; Cholate; Chloride; carbon dioxide; Co2+; chromate; cytosine; Cu2+; L-cysteine; glycochenodeoxycholate; Fe2+; Fe3+; Formate; D-Fructose; galactitol; glycocholate; D-glucose; L-glutamine; L-glutamate(1-); Glycine; Glycyl-L-asparagine; Glycyl-L-aspartate; glycine betaine; Glycerol 3-phosphate; Gly-Cys; Glycyl-L-glutamine; Glycyl-L-glutamate; Glycylleucine; Glycyl-L-methionine; Glycylphenylalanine; Glycylproline; Glycyl-L-tyrosine; proton; Water; Hg2+; L-histidine; Hypoxanthine; L-isoleucine; potassium; (R)-lactate; L-leucine; L-lysinium(1+); Maltose; D-Mannose; D-Methionine; L-methionine; L-methionyl-L-alanine; L-methionine-R-sulfoxide; L-Methionine Sulfoxide; magnesium; Mn2+; Sodium; Nicotinate; Ammonium; NMN; Nitrate; O2; Lead; L-phenylalanine; hydrogenphosphate; (R)-Pantothenate; L-proline; Putrescine; Pyridoxal; Riboflavin; Salicin; L-serine; sulfate; Spermidine; Taurine; taurocholate; taurochenodeoxycholate; Thiamin; L-threonine; Thymidine; L-tryptophan; L-tyrosine; Urea; L-valine; Zinc.

Genes: 552396.3.peg.1002, 552396.3.peg.1003, 552396.3.peg.1044, 552396.3.peg.1164, 552396.3.peg.1532, 552396.3.peg.1533, 552396.3.peg.2321, 552396.3.peg.2556, 552396.3.peg.258, 552396.3.peg.312, 552396.3.peg.327, 552396.3.peg.328, 552396.3.peg.334, 552396.3.peg.335, 552396.3.peg.442, 552396.3.peg.476, 552396.3.peg.535, 552396.3.peg.558, 552396.3.peg.563, 552396.3.peg.760, 552396.3.peg.765, 552396.3.peg.770, 552396.3.peg.806, 552396.3.peg.954, 552396.3.peg.989, 552396.3.peg.990, 552396.3.peg.1028, 552396.3.peg.1041, 552396.3.peg.1121, 552396.3.peg.1122, 552396.3.peg.1147, 552396.3.peg.1155, 552396.3.peg.1528, 552396.3.peg.1529, 552396.3.peg.1530, 552396.3.peg.1542, 552396.3.peg.1626, 552396.3.peg.1661, 552396.3.peg.1662, 552396.3.peg.1734, 552396.3.peg.188, 552396.3.peg.1883, 552396.3.peg.196, 552396.3.peg.2309, 552396.3.peg.2543, 552396.3.peg.2789, 552396.3.peg.2790, 552396.3.peg.2800, 552396.3.peg.2801, 552396.3.peg.2802, 552396.3.peg.2803, 552396.3.peg.2804, 552396.3.peg.2805, 552396.3.peg.2806, 552396.3.peg.2807, 552396.3.peg.2808, 552396.3.peg.2809, 552396.3.peg.2810, 552396.3.peg.2811, 552396.3.peg.2812, 552396.3.peg.2813, 552396.3.peg.2814, 552396.3.peg.2815, 552396.3.peg.2816, 552396.3.peg.2817, 552396.3.peg.2818, 552396.3.peg.2819, 552396.3.peg.2824, 552396.3.peg.2825, 552396.3.peg.2826, 552396.3.peg.2828, 552396.3.peg.2844, 552396.3.peg.2845, 552396.3.peg.326, 552396.3.peg.336, 552396.3.peg.4, 552396.3.peg.40, 552396.3.peg.46, 552396.3.peg.5, 552396.3.peg.52, 552396.3.peg.557, 552396.3.peg.559, 552396.3.peg.562, 552396.3.peg.6, 552396.3.peg.696, 552396.3.peg.700, 552396.3.peg.731, 552396.3.peg.771, 552396.3.peg.773, 552396.3.peg.792, 552396.3.peg.796, 552396.3.peg.809, 552396.3.peg.818, 552396.3.peg.822, 552396.3.peg.831, 552396.3.peg.841, 552396.3.peg.880, 552396.3.peg.883, 552396.3.peg.884, 552396.3.peg.946, 552396.3.peg.979, 552396.3.peg.1, 552396.3.peg.1026, 552396.3.peg.1816, 552396.3.peg.2, 552396.3.peg.2483, 552396.3.peg.2532, 552396.3.peg.2827, 552396.3.peg.337, 552396.3.peg.795, 552396.3.peg.953